Path2Models BMID000000142281: Tropane, piperidine and pyridine alkaloid biosynthesis
Organism: Burkholderia cepacia GG4
2 reactions and 5 genes.
The model assigns no subsystems; reactions are grouped by the KEGG pathway of their KEGG reaction, so a group may be only a fragment of its pathway. Arrows are two-way because the pipeline did not curate directions.

1. L-Phenylalanine:2-oxoglutarate aminotransferase (MNXR32168_i), EC 2.6.1.1, 2.6.1.24, 2.6.1.42, 2.6.1.5, 2.6.1.57, 2.6.1.58, 2.6.1.60, 2.6.1.7, 2.6.1.9
   2-oxoglutarate + L-phenylalanine ⇌ keto-phenylpyruvate + L-glutamate  (intracellular)
   Genes: GEM_1205 or GEM_1265 or GEM_4282 or GEM_0634 or GEM_3096
   KEGG R00694

2. L-phenylalanine:pyruvate aminotransferase (MNXR8072_i), EC 2.6.1.58
   pyruvate + L-phenylalanine ⇌ keto-phenylpyruvate + L-alanine zwitterion  (intracellular)
   Genes: GEM_0634 or GEM_1205 or GEM_1265 or GEM_3096 or GEM_4282
   KEGG R00692